# Carbon metabolism - Fusobacterium canifelinum
KEGG pathway fci01200
Organism: Fusobacterium canifelinum (Prokaryotes > Bacteria > Fusobacteriota > Fusobacterium)
The steps and any description are KEGG's general ones. This genome's genes are matched to them by orthology.
Class: Pathway map

[Glycolysis (Embden-Meyerhof pathway), glucose => pyruvate (module M00001, complete in this genome)]
Step 1: alpha-D-Glucose => alpha-D-Glucose 6-phosphate. ATP + alpha-D-Glucose <=> ADP + alpha-D-Glucose 6-phosphate (R01786, EC 2.7.1.2). Catalysed by glucokinase: I6I83_05710.
Step 2: alpha-D-Glucose 6-phosphate <=> D-Fructose 6-phosphate (R13199, EC 5.3.1.9). Catalysed by glucose-6-phosphate isomerase: I6I83_00645.
Step 3: D-Fructose 6-phosphate => D-Fructose 1,6-bisphosphate. ATP + D-Fructose 6-phosphate <=> ADP + D-Fructose 1,6-bisphosphate (R00756, EC 2.7.1.11). Catalysed by 6-phosphofructokinase 1: pfkA (I6I83_09650).
Step 4: D-Fructose 1,6-bisphosphate <=> Glycerone phosphate + D-Glyceraldehyde 3-phosphate (R01068, EC 4.1.2.13). Catalysed by fructose-bisphosphate aldolase, class I: I6I83_04495.
Step 5: Glycerone phosphate <=> D-Glyceraldehyde 3-phosphate. D-Glyceraldehyde 3-phosphate <=> Glycerone phosphate (R01015, EC 5.3.1.1). Catalysed by triosephosphate isomerase (TIM): I6I83_09825.
Step 6: D-Glyceraldehyde 3-phosphate <=> 3-Phospho-D-glyceroyl phosphate. D-Glyceraldehyde 3-phosphate + Orthophosphate + NAD+ <=> 3-Phospho-D-glyceroyl phosphate + NADH + H+ (R01061, EC 1.2.1.12). Catalysed by glyceraldehyde 3-phosphate dehydrogenase (phosphorylating): gap (I6I83_08510).
Step 7: 3-Phospho-D-glyceroyl phosphate <=> 3-Phospho-D-glycerate. ATP + 3-Phospho-D-glycerate <=> ADP + 3-Phospho-D-glyceroyl phosphate (R01512, EC 2.7.2.3). Catalysed by phosphoglycerate kinase: I6I83_08500.
Step 8: 3-Phospho-D-glycerate <=> 2-Phospho-D-glycerate. 2-Phospho-D-glycerate <=> 3-Phospho-D-glycerate (R01518, EC 5.4.2.11). Catalysed by 2,3-bisphosphoglycerate-dependent phosphoglycerate mutase: gpmA (I6I83_07990).
Step 9: 2-Phospho-D-glycerate <=> Phosphoenolpyruvate. 2-Phospho-D-glycerate <=> Phosphoenolpyruvate + H2O (R00658, EC 4.2.1.11). Catalysed by enolase 1/2/3: eno (I6I83_02120).
Step 10: Phosphoenolpyruvate => Pyruvate. ATP + Pyruvate <=> ADP + Phosphoenolpyruvate (R00200, EC 2.7.1.40). Catalysed by pyruvate kinase: pykF (I6I83_02115).

[Cysteine biosynthesis, serine => cysteine (module M00021, complete in this genome)]
Step 1: L-Serine => O-Acetyl-L-serine. L-Serine + Acetyl-CoA <=> O-Acetyl-L-serine + CoA (R00586, EC 2.3.1.30). Catalysed by serine O-acetyltransferase: cysE (I6I83_10620).
Step 2: O-Acetyl-L-serine + Hydrogen sulfide => L-Cysteine. O-Acetyl-L-serine + Hydrogen sulfide <=> L-Cysteine + Acetate (R00897, EC 2.5.1.47). Catalysed by cysteine synthase: cysK (I6I83_05455), I6I83_06280, cysK (I6I83_10615).

[Phosphate acetyltransferase-acetate kinase pathway, acetyl-CoA => acetate (module M00579, complete in this genome)]
Step 1: Acetyl-CoA <=> Acetyl phosphate. Acetyl-CoA + Orthophosphate <=> CoA + Acetyl phosphate (R00230, EC 2.3.1.8). Catalysed by phosphate acetyltransferase: pta (I6I83_05670); putative phosphotransacetylase: I6I83_03195.
Step 2: Acetyl phosphate <=> Acetate. ATP + Acetate <=> ADP + Acetyl phosphate (R00315, EC 2.7.2.1). Catalysed by acetate kinase: I6I83_05675.

[Reductive pentose phosphate cycle (Calvin cycle) (module M00165, partly present)]
Step 1: CO2 + D-Ribulose 1,5-bisphosphate => 3-Phospho-D-glycerate. Reaction R00024. No gene is listed for this step.
Step 2: 3-Phospho-D-glycerate <=> 3-Phospho-D-glyceroyl phosphate. Reaction R01512 (I6I83_08500), as in step 7 of module M00001.
Step 3: 3-Phospho-D-glyceroyl phosphate <=> D-Glyceraldehyde 3-phosphate. Reaction R01061 (gap), as in step 6 of module M00001.
Step 4: D-Glyceraldehyde 3-phosphate <=> Glycerone phosphate. Reaction R01015 (I6I83_09825), as in step 5 of module M00001.
Step 5: D-Glyceraldehyde 3-phosphate + Glycerone phosphate <=> D-Fructose 1,6-bisphosphate. Reaction R01068 (I6I83_04495), as in step 4 of module M00001.
Step 6: D-Fructose 1,6-bisphosphate => D-Fructose 6-phosphate. D-Fructose 1,6-bisphosphate + H2O <=> D-Fructose 6-phosphate + Orthophosphate (R00762, EC 3.1.3.11). Catalysed by fructose-1,6-bisphosphatase II: glpX (I6I83_05785).
Step 7: D-Fructose 6-phosphate + D-Glyceraldehyde 3-phosphate <=> D-Erythrose 4-phosphate + D-Xylulose 5-phosphate (R01067, EC 2.2.1.1). Catalysed by transketolase: I6I83_04290, I6I83_04295.
Step 8: D-Erythrose 4-phosphate + Glycerone phosphate => Sedoheptulose 1,7-bisphosphate. Sedoheptulose 1,7-bisphosphate <=> Glycerone phosphate + D-Erythrose 4-phosphate (R01829, EC 4.1.2.13). Catalysed by fructose-bisphosphate aldolase, class I: I6I83_04495.
Step 9: From the product of step 7: D-Erythrose 4-phosphate + D-Fructose 6-phosphate <=> Sedoheptulose 7-phosphate + D-Glyceraldehyde 3-phosphate. Reaction R08575. No gene is listed for this step.
Step 10: From the product of step 8: Sedoheptulose 1,7-bisphosphate => Sedoheptulose 7-phosphate. Reaction R01845. No gene is listed for this step.
Step 11: Sedoheptulose 7-phosphate + D-Glyceraldehyde 3-phosphate <=> D-Ribose 5-phosphate + D-Xylulose 5-phosphate (R01641, EC 2.2.1.1). Catalysed by transketolase: I6I83_04290, I6I83_04295.
Step 12: D-Ribose 5-phosphate <=> D-Ribulose 5-phosphate (R01056, EC 5.3.1.6). Catalysed by ribose 5-phosphate isomerase B: rpiB (I6I83_02945).
Step 13: From the product of step 11: D-Xylulose 5-phosphate <=> D-Ribulose 5-phosphate. D-Ribulose 5-phosphate <=> D-Xylulose 5-phosphate (R01529, EC 5.1.3.1). Catalysed by ribulose-phosphate 3-epimerase: I6I83_08300.
Step 14: D-Ribulose 5-phosphate => D-Ribulose 1,5-bisphosphate. Reaction R01523. No gene is listed for this step.

[Further reactions]
Acetyl-CoA => Malonyl-CoA. ATP + Acetyl-CoA + HCO3- <=> ADP + Orthophosphate + Malonyl-CoA (R00742, EC 6.4.1.2). Catalysed by acetyl-CoA carboxylase carboxyl transferase subunit alpha: I6I83_09655; acetyl-CoA carboxylase carboxyl transferase subunit beta: I6I83_09660.
4-Hydroxybutyryl-CoA <=> Crotonoyl-CoA. 4-Hydroxybutyryl-CoA <=> Crotonoyl-CoA + H2O (R10782, EC 4.2.1.120). Catalysed by 4-hydroxybutyryl-CoA dehydratase / vinylacetyl-CoA-Delta-isomerase: I6I83_08420.
Crotonoyl-CoA <=> (S)-3-Hydroxybutanoyl-CoA. (S)-3-Hydroxybutanoyl-CoA <=> Crotonoyl-CoA + H2O (R03026, EC 4.2.1.150). Catalysed by short-chain-enoyl-CoA hydratase: I6I83_06480.
Acetoacetyl-CoA <=> Acetyl-CoA. 2 Acetyl-CoA <=> CoA + Acetoacetyl-CoA (R00238, EC 2.3.1.9). Catalysed by acetyl-CoA C-acetyltransferase: I6I83_09265.
Acetyl-CoA <=> Pyruvate. 2 Reduced ferredoxin + Acetyl-CoA + CO2 + 2 H+ <=> 2 Oxidized ferredoxin + Pyruvate + CoA (R01196, EC 1.2.7.1). Catalysed by pyruvate-ferredoxin/flavodoxin oxidoreductase: nifJ (I6I83_05680), nifJ (I6I83_10160).
(R)-3-Hydroxybutanoyl-CoA <=> Crotonoyl-CoA. (R)-3-Hydroxybutanoyl-CoA <=> Crotonoyl-CoA + H2O (R03027, EC 4.2.1.55). Catalysed by 3-hydroxybutyryl-CoA dehydratase: I6I83_09190.
Acetyl-CoA <=> Pyruvate. Pyruvate + CoA + Oxidized flavodoxin <=> Acetyl-CoA + CO2 + Reduced flavodoxin (R10866, EC 1.2.8.1). Catalysed by pyruvate-ferredoxin/flavodoxin oxidoreductase: nifJ.
Pyruvate => Phosphoenolpyruvate. ATP + Pyruvate + Orthophosphate <=> AMP + Phosphoenolpyruvate + Diphosphate (R00206, EC 2.7.9.1). Catalysed by pyruvate, orthophosphate dikinase: I6I83_07640.
D-Glucono-1,5-lactone 6-phosphate => 6-Phospho-D-gluconate. D-Glucono-1,5-lactone 6-phosphate + H2O <=> 6-Phospho-D-gluconate (R02035, EC 3.1.1.31). Catalysed by 6-phosphogluconolactonase: I6I83_04475.
Formate + Tetrahydrofolate => 10-Formyltetrahydrofolate. Tetrahydrofolate + Formate + ATP <=> ADP + Orthophosphate + 10-Formyltetrahydrofolate (R00943, EC 6.3.4.3). Catalysed by formate--tetrahydrofolate ligase: I6I83_00790.
10-Formyltetrahydrofolate => 5,10-Methenyltetrahydrofolate. 5,10-Methenyltetrahydrofolate + H2O <=> 10-Formyltetrahydrofolate + H+ (R01655, EC 3.5.4.9). Catalysed by methylenetetrahydrofolate dehydrogenase (NADP+) / methenyltetrahydrofolate cyclohydrolase: I6I83_10540; methenyltetrahydrofolate cyclohydrolase: I6I83_07915, I6I83_10055.
5,10-Methenyltetrahydrofolate => 5,10-Methylenetetrahydrofolate. 5,10-Methylenetetrahydrofolate + NADP+ <=> 5,10-Methenyltetrahydrofolate + NADPH (R01220, EC 1.5.1.5). Catalysed by methylenetetrahydrofolate dehydrogenase (NADP+) / methenyltetrahydrofolate cyclohydrolase: I6I83_10540.
5,10-Methylenetetrahydrofolate => 5-Methyltetrahydrofolate. 5-Methyltetrahydrofolate + NAD+ <=> 5,10-Methylenetetrahydrofolate + NADH + H+ (R07168, EC 1.5.1.54). Catalysed by methylenetetrahydrofolate reductase (NADH): metF (I6I83_03535).
Propanoyl-CoA => Propenoyl-CoA. Electron-transferring flavoprotein + Propanoyl-CoA <=> Reduced electron-transferring flavoprotein + Propenoyl-CoA (R04432, EC 1.3.8.1). Catalysed by butyryl-CoA dehydrogenase: I6I83_07700.
Oxaloacetate => Phosphoenolpyruvate. ATP + Oxaloacetate <=> ADP + Phosphoenolpyruvate + CO2 (R00341, EC 4.1.1.49). Catalysed by phosphoenolpyruvate carboxykinase (ATP): pckA (I6I83_05990).
D-Ribose 5-phosphate <=> 5-Phospho-alpha-D-ribose 1-diphosphate. ATP + D-Ribose 5-phosphate <=> AMP + 5-Phospho-alpha-D-ribose 1-diphosphate (R01049, EC 2.7.6.1). Catalysed by ribose-phosphate pyrophosphokinase: I6I83_00280.
L-Glutamate => L-threo-3-Methylaspartate. L-threo-3-Methylaspartate <=> L-Glutamate (R00262, EC 5.4.99.1). Catalysed by methylaspartate mutase sigma subunit: I6I83_03090; methylaspartate mutase epsilon subunit: I6I83_03080.
4-Hydroxybutanoic acid <=> 4-Hydroxybutyryl-CoA. 4-Hydroxybutanoic acid + Acetyl-CoA <=> 4-Hydroxybutyryl-CoA + Acetate (R05336, EC 2.8.3.-). Catalysed by 4-hydroxybutyrate CoA-transferase: I6I83_08410, I6I83_08680.
Butanoyl-CoA => Crotonoyl-CoA. Butanoyl-CoA + FAD <=> FADH2 + Crotonoyl-CoA (R01175, EC 1.3.8.1). Catalysed by butyryl-CoA dehydrogenase: I6I83_07700.
(S)-3-Hydroxybutanoyl-CoA <=> Acetoacetyl-CoA. (S)-3-Hydroxybutanoyl-CoA + NADP+ <=> Acetoacetyl-CoA + NADPH + H+ (R01976, EC 1.1.1.157). Catalysed by 3-hydroxybutyryl-CoA dehydrogenase: I6I83_06485.
alpha-D-Glucose 6-phosphate <=> beta-D-Fructose 6-phosphate (R02740, EC 5.3.1.9). Catalysed by glucose-6-phosphate isomerase: I6I83_00645.
L-Serine => Ammonia + Pyruvate. L-Serine <=> Pyruvate + Ammonia (R00220, EC 4.3.1.17, 4.3.1.19). Catalysed by L-serine dehydratase: I6I83_06065; threonine dehydratase: I6I83_10075.

[Modules complete in this genome]
Cysteine biosynthesis, serine => cysteine (M00021)
Glycolysis, core module involving three-carbon compounds (M00002)
PRPP biosynthesis, ribose-5P => PRPP (M00005)
Glycolysis (Embden-Meyerhof pathway), glucose => pyruvate (M00001)
Phosphate acetyltransferase-acetate kinase pathway, acetyl-CoA => acetate (M00579)
Pyruvate oxidation, pyruvate => acetyl-CoA (M00307)
